Cardiolipin Biosynthesis CL(20:5(5Z,8Z,11Z,14Z,17Z)/16:1(9Z)/22:5(4Z,7Z,10Z,13Z,16Z)/20:3(11Z,14Z,17Z)) (SMP0689517)

Organism: Rattus norvegicus
Category: Metabolite Pathway / Metabolic

Summary
Cardiolipin (CL) is an important component of the inner mitochondrial membrane where it constitutes about 20% of the total lipid composition. It is essential for the optimal function of numerous enzymes that are involved in mitochondrial energy metabolism (Wikipedia). Cardiolipin biosynthesis occurs mainly in the mitochondria, but there also exists an alternative synthesis route for CDP-diacylglycerol that takes place in the endoplasmic reticulum. This second route may supplement this pathway. All membrane-localized enzymes are coloured dark green in the image. First, dihydroxyacetone phosphate (or glycerone phosphate) from glycolysis is used by the cytosolic enzyme glycerol-3-phosphate dehydrogenase [NAD(+)] to synthesize sn-glycerol 3-phosphate. Second, the mitochondrial outer membrane enzyme glycerol-3-phosphate acyltransferase esterifies an acyl-group to the sn-1 position of sn-glycerol 3-phosphate to form 1-acyl-sn-glycerol 3-phosphate (lysophosphatidic acid or LPA). Third, the enzyme 1-acyl-sn-glycerol-3-phosphate acyltransferase converts LPA into phosphatidic acid (PA or 1,2-diacyl-sn-glycerol 3-phosphate) by esterifying an acyl-group to the sn-2 position of the glycerol backbone. PA is then transferred to the inner mitochondrial membrane to continue cardiolipin synthesis. Fourth, magnesium-dependent phosphatidate cytidylyltransferase catalyzes the conversion of PA into CDP-diacylglycerol. Fifth, CDP-diacylglycerol--glycerol-3-phosphate 3-phosphatidyltransferase synthesizes phosphatidylglycerophosphate (PGP). Sixth, phosphatidylglycerophosphatase and protein-tyrosine phosphatase dephosphorylates PGP to form phosphatidylglycerol (PG). Last, cardiolipin synthase catalyzes the synthesis of cardiolipin by transferring a phosphatidyl group from a second CDP-diacylglycerol to PG. It requires a divalent metal cation cofactor.

References
PMID 15057822, PMID 22673903, PMID 15489334, PMID 15632090